Pentose phosphate pathway in Escherichia coli 180050
Subsystem of AGORA2 Escherichia coli 180050, a genome-scale metabolic model of Escherichia coli 180050, version 2.01. It holds 31 reactions and 40 genes.

1. 5-dehydro-D-gluconate reductase, EC 1.1.1.69
   5-Dehydro-D-gluconate + proton + Nicotinamide adenine dinucleotide phosphate - reduced <-> D-gluconate + Nicotinamide adenine dinucleotide phosphate  (cytosol)

2. gluconokinase, EC 2.7.1.12
   ATP + D-gluconate -> 6-Phospho-D-gluconate + ADP + proton  (cytosol)
   Genes: (EC180050_RS19410 or WP_032297315.1) or (WP_032297315.1 or EC180050_RS19410)

3. 6-phosphogluconate dehydratase, EC 4.2.1.12
   6-Phospho-D-gluconate -> 2-Dehydro-3-deoxy-D-gluconate 6-phosphate + Water  (cytosol)
   Genes: 1116103.3.2155_2.peg

4. 2-dehydro-3-deoxy-phosphogluconate aldolase, EC 4.1.2.14
   2-Dehydro-3-deoxy-D-gluconate 6-phosphate -> Glyceraldehyde 3-phosphate + Pyruvate  (cytosol)

5. 2-Deoxy-D-ribose-5-phosphate acetaldehyde-lyase, EC 4.1.2.4
   2-deoxy-D-ribose 5-phosphate(2-) <-> Acetaldehyde + Glyceraldehyde 3-phosphate  (cytosol)
   Genes: EC180050_RS24360

6. Transaldolase, EC 2.2.1.2
   Glyceraldehyde 3-phosphate + Sedoheptulose 7-phosphate <-> D-Erythrose 4-phosphate + D-Fructose 6-phosphate  (cytosol)
   Genes: 1116103.3.2773_41.peg or 1116103.3.4380_41.peg or 1116103.3.4843_41.peg or 1116103.3.962_41.peg

7. Sedoheptulose 1,7-bisphosphate D-glyceraldehyde-3-phosphate-lyase, EC 4.1.2.13
   Sedoheptulose 1,7-bisphosphate <-> Dihydroxyacetone phosphate + D-Erythrose 4-phosphate  (cytosol)
   Genes: EC180050_RS16455 or EC180050_RS12310 or WP_000440781.1

8. Transketolase, EC 2.2.1.1
   D-Erythrose 4-phosphate + D-xylulose 5-phosphate(2-) <-> D-Fructose 6-phosphate + Glyceraldehyde 3-phosphate  (cytosol)
   Genes: 1116103.3.2774_42.peg or 1116103.3.3304_42.peg

9. D-xylulose-5-phosphate:thiamin diphosphate glycolaldehydetransferase
   proton + Thiamine diphosphate + D-xylulose 5-phosphate(2-) <-> alpha,beta-Dihydroxyethyl-ThDP + Glyceraldehyde 3-phosphate  (cytosol)
   Genes: WP_000006806.1

10. Transketolase, EC 2.2.1.1
   alpha-D-Ribose 5-phosphate + D-xylulose 5-phosphate(2-) <-> Glyceraldehyde 3-phosphate + Sedoheptulose 7-phosphate  (cytosol)
   Genes: 1116103.3.2774_42.peg or 1116103.3.3304_42.peg

11. ATPSedoheptulose 7-phosphate 1-phosphotransferase, EC 2.7.1.11
   ATP + Sedoheptulose 7-phosphate -> ADP + proton + Sedoheptulose 1,7-bisphosphate  (cytosol)
   Genes: EC180050_RS21970

12. Phosphogluconate Dehydrogenase, EC 1.1.1.351, 1.1.1.44
   6-Phospho-D-gluconate + Nicotinamide adenine dinucleotide phosphate -> Carbon dioxide + Nicotinamide adenine dinucleotide phosphate - reduced + D-ribulose 5-phosphate(2-)  (cytosol)
   Genes: 1116103.3.2372_18.peg

13. Ribulose 5-Phosphate 3-Epimerase, EC 5.1.3.1
   D-ribulose 5-phosphate(2-) <-> D-xylulose 5-phosphate(2-)  (cytosol)
   Genes: WP_000816280.1 or EC180050_RS19160

14. Ribose-5-Phosphate Isomerase, EC 5.3.1.6
   alpha-D-Ribose 5-phosphate <-> D-ribulose 5-phosphate(2-)  (cytosol)

15. Deoxyribokinase, EC 2.7.1.15
   ATP + 2-deoxy-D-ribose -> 2-deoxy-D-ribose 5-phosphate(2-) + ADP + proton  (cytosol)
   Genes: WP_000160872.1 or WP_001742622.1 or EC180050_RS23890

16. 2-Deoxy-D-Ribose 1-Phosphate 1, 5-Phosphomutase Ec:5.4.2.7
   2-Deoxy-D-ribose 1-phosphate <-> 2-deoxy-D-ribose 5-phosphate(2-)  (cytosol)
   Genes: (WP_001394919.1 or WP_000816471.1 or EC180050_RS24370) or EC180050_RS23215

17. beta-D-Glucose-6-phosphateNADP+ 1-oxoreductase, EC 1.1.1.49
   beta-D-glucose 6-phosphate + Nicotinamide adenine dinucleotide phosphate <-> 6-phospho-D-glucono-1,5-lactone + proton + Nicotinamide adenine dinucleotide phosphate - reduced  (cytosol)
   Genes: 1116103.3.2156_46.peg

18. 6-Phosphogluconolactonase, EC 3.1.1.31
   6-phospho-D-glucono-1,5-lactone + Water -> 6-Phospho-D-gluconate + proton  (cytosol)
   Genes: 1116103.3.866_32.peg

19. glucose 6-phosphate dehydrogenase
   D-Glucose 6-phosphate + Nicotinamide adenine dinucleotide phosphate -> 6-phospho-D-glucono-1,5-lactone + proton + Nicotinamide adenine dinucleotide phosphate - reduced  (cytosol)
   Genes: 1116103.3.2156_46.peg

20. Glucose dehydrogenase (ubiquinone-8 as acceptor), periplasmatic
   D-glucose [periplasm] + Water [periplasm] + Ubiquinone-8 [cytosol] -> D-gluconate [periplasm] + proton [periplasm] + Ubiquinol-8 [cytosol]

21. D-glucose:ubiquinone oxidoreductase
   D-glucose + Ubiquinone-8 -> Gluconolactone + Ubiquinol-8  (cytosol)
   Genes: WP_001741169.1

22. beta-D-Glucose:quinone 1-oxoreductase (menaquinone)
   beta D-glucose + Menaquinone 8 <-> Gluconolactone + Menaquinol 8  (cytosol)
   Genes: 1116103.3.218_17.peg

23. beta-D-Glucose:quinone 1-oxoreductase (ubiquinone), irreversible
   beta D-glucose + Ubiquinone-8 -> Gluconolactone + Ubiquinol-8  (cytosol)
   Genes: 1116103.3.218_17.peg

24. ATP:Sedoheptulose 1-Phosphotransferase, EC 2.7.1.3
   Sedoheptulose + ATP <-> Sedoheptulose 1-phosphate + ADP + proton  (cytosol)
   Genes: EC180050_RS22440

25. L-idonate 5-dehydrogenase, EC 1.1.1.264
   5-Dehydro-D-gluconate + proton + Nicotinamide adenine dinucleotide - reduced <-> L-Idonate + Nicotinamide adenine dinucleotide  (cytosol)

26. Phosphopentomutase, EC 5.4.2.-, 5.4.2.2, 5.4.2.7
   alpha-D-Ribose 1-phosphate <-> alpha-D-Ribose 5-phosphate  (cytosol)
   Genes: (WP_001394919.1 or EC180050_RS24370 or WP_000816471.1) or (WP_000775794.1 or EC180050_RS07860) or EC180050_RS23215

27. Phosphoribosylpyrophosphate Synthetase, EC 2.7.6.1
   ATP + alpha-D-Ribose 5-phosphate <-> AMP + proton + 5-Phospho-alpha-D-ribose 1-diphosphate  (cytosol)
   Genes: (EC180050_RS07150 or WP_001298109.1) or WP_001587909.1

28. Ribokinase, EC 2.7.1.15
   ATP + D-ribose -> ADP + proton + alpha-D-Ribose 5-phosphate  (cytosol)
   Genes: WP_000160872.1 or WP_001742622.1 or EC180050_RS23890

29. D-Ribulokinase, EC 2.7.1.47
   ATP + D-ribulose -> ADP + proton + D-ribulose 5-phosphate(2-)  (cytosol)
   Genes: (EC180050_RS00810 or WP_001741152.1) or (WP_001195564.1 or EC180050_RS12345)

30. L-ribulokinase (L-ribulose), EC 2.7.1.16
   ATP + L-Ribulose -> ADP + proton + L-Ribulose 5-phosphate  (cytosol)
   Genes: WP_001741152.1 or EC180050_RS00810

31. Xylulokinase, EC 2.7.1.17
   ATP + D-xylulose -> ADP + proton + D-xylulose 5-phosphate(2-)  (cytosol)
   Genes: EC180050_RS20105

Genes: WP_000160872.1, WP_001742622.1, EC180050_RS23890, EC180050_RS24360, 1116103.3.2155_2.peg, EC180050_RS16455, EC180050_RS12310, WP_000440781.1, 1116103.3.2156_46.peg, WP_001741169.1, 1116103.3.2372_18.peg, EC180050_RS19410, WP_032297315.1, 1116103.3.218_17.peg, EC180050_RS22440, EC180050_RS21970, 1116103.3.866_32.peg, WP_001394919.1, EC180050_RS24370, WP_000816471.1, WP_000775794.1, EC180050_RS07860, EC180050_RS23215, EC180050_RS07150, WP_001298109.1, WP_001587909.1, EC180050_RS00810, WP_001741152.1, WP_001195564.1, EC180050_RS12345, WP_000816280.1, EC180050_RS19160, 1116103.3.2773_41.peg, 1116103.3.4380_41.peg, 1116103.3.4843_41.peg, 1116103.3.962_41.peg, WP_000006806.1, 1116103.3.2774_42.peg, 1116103.3.3304_42.peg, EC180050_RS20105